Glycerophospholipid metabolism in Escherichia coli 96 0107 (part 2 of 2)
Subsystem of AGORA2 Escherichia coli 96 0107, a genome-scale metabolic model of Escherichia coli 96 0107, version 2.01. It holds 205 reactions and 77 genes.

105. isotetradecanoyl-glycerol-3-phosphate O-acyltransferase, EC 2.3.1.15
   Glycerol 3-phosphate + proton + fa1coa,Iso-C14:0 CoA Isotetradecanoyl-CoA → 1-isotetradecanoyl-sn-glycerol 3-phosphate (12-methyl-tridecanoyl, iso-C14) + Coenzyme A  (cytosol)
   Genes: (BD89_RS01215 or WP_001272796.1) or (BD89_RS06230 and BD89_RS17000)

106. isotetradecanoyl-1-acylglycerol-3-phosphate O-acyltransferase, EC 2.3.1.51
   1-isotetradecanoyl-sn-glycerol 3-phosphate (12-methyl-tridecanoyl, iso-C14) + fa1coa,Iso-C14:0 CoA Isotetradecanoyl-CoA → Coenzyme A + proton + 1,2-diisotetradecanoyl-sn-glycerol 3-phosphate (12-methyl-tridecanoyl, iso-C14)  (cytosol)
   Genes: BD89_RS06425 or WP_001412666.1 or WP_000965712.1

107. isotetradecanoyl-phosphatidate cytidylyltransferase, EC 2.7.7.41
   CTP + proton + 1,2-diisotetradecanoyl-sn-glycerol 3-phosphate (12-methyl-tridecanoyl, iso-C14) → CDP-1,2-diisotetradecanoylglycerol (12-methyl-tridecanoyl, iso-C14) + Diphosphate  (cytosol)
   Genes: BD89_RS22470 or BD89_RS14825 or WP_000922446.1 or WP_000890958.1

108. isotetradecanoyl-CDPdiacylglycerolsn-glycerol-3-phosphate 3-phosphatidyltransferase, EC 2.7.8.5
   CDP-1,2-diisotetradecanoylglycerol (12-methyl-tridecanoyl, iso-C14) + Glycerol 3-phosphate → CMP + proton + Phosphatidylglycerophosphate (12-methyltridecanoyl, iso-C14)  (cytosol)
   Genes: BD89_RS12195 or BD89_RS14830 or WP_001160187.1

109. isotetradecanoyl-Phosphatidylglycerophosphate phosphohydrolase, EC 3.1.3.27
   Water + Phosphatidylglycerophosphate (12-methyltridecanoyl, iso-C14) → Phosphatidylglycerol (12-methyltridecanoyl, iso-C14) + hydrogenphosphate  (cytosol)
   Genes: (BD89_RS21275 or WP_000154043.1) or (BD89_RS15365 or WP_001256538.1)

110. isotetradecanoyl-CDPdiacylglycerol-serine O-phosphatidyltransferase, EC 2.7.8.8
   CDP-1,2-diisotetradecanoylglycerol (12-methyl-tridecanoyl, iso-C14) + L-serine → CMP + proton + Phosphatidylserine (12-methyl-tridecanoyl, iso-C14)  (cytosol)
   Genes: BD89_RS08455

111. isotetradecanoyl-phosphatidylserine decarboxylase, EC 4.1.1.65
   proton + Phosphatidylserine (12-methyl-tridecanoyl, iso-C14) → Carbon dioxide + Phosphatidylethanolamine (12-methyl-tridecanoyl, iso-C14)  (cytosol)
   Genes: BD89_RS00615

112. isopentadecanoyl-glycerol-3-phosphate O-acyltransferase, EC 2.3.1.15
   Glycerol 3-phosphate + proton + fa3coa,Iso-C15:0 CoA Isopentadecanoyl-CoA → 1-isopentadecanoyl-sn-glycerol 3-phosphate (13-methyl-tetradecanoyl, iso-C15) + Coenzyme A  (cytosol)
   Genes: (BD89_RS01215 or WP_001272796.1) or (BD89_RS17000 and BD89_RS06230)

113. isopentadecanoyl-1-acylglycerol-3-phosphate O-acyltransferase, EC 2.3.1.51
   1-isopentadecanoyl-sn-glycerol 3-phosphate (13-methyl-tetradecanoyl, iso-C15) + fa3coa,Iso-C15:0 CoA Isopentadecanoyl-CoA → Coenzyme A + proton + 1,2-diisopentadecanoyl-sn-glycerol 3-phosphate (13-methyl-tetradecanoyl, iso-C15)  (cytosol)
   Genes: BD89_RS06425 or WP_001412666.1 or WP_000965712.1

114. isopentadecanoyl-phosphatidate cytidylyltransferase, EC 2.7.7.41
   CTP + proton + 1,2-diisopentadecanoyl-sn-glycerol 3-phosphate (13-methyl-tetradecanoyl, iso-C15) → CDP-1,2-diisopentadecanoylglycerol (13-methyl-tetradecanoyl, iso-C15) + Diphosphate  (cytosol)
   Genes: WP_000922446.1 or WP_000890958.1 or BD89_RS22470 or BD89_RS14825

115. isopentadecanoyl-CDPdiacylglycerolsn-glycerol-3-phosphate 3-phosphatidyltransferase, EC 2.7.8.5
   CDP-1,2-diisopentadecanoylglycerol (13-methyl-tetradecanoyl, iso-C15) + Glycerol 3-phosphate → CMP + proton + Phosphatidylglycerophosphate (13-methyltetradecanoyl, iso-C15)  (cytosol)
   Genes: BD89_RS14830 or WP_001160187.1 or BD89_RS12195

116. isopentadecanoyl-Phosphatidylglycerophosphate phosphohydrolase, EC 3.1.3.27
   Water + Phosphatidylglycerophosphate (13-methyltetradecanoyl, iso-C15) → Phosphatidylglycerol (13-methyltetradecanoyl, iso-C15) + hydrogenphosphate  (cytosol)
   Genes: (BD89_RS21275 or WP_000154043.1) or (WP_001256538.1 or BD89_RS15365)

117. isopentadecanoyl-CDPdiacylglycerol-serine O-phosphatidyltransferase, EC 2.7.8.8
   CDP-1,2-diisopentadecanoylglycerol (13-methyl-tetradecanoyl, iso-C15) + L-serine → CMP + proton + Phosphatidylserine (13-methyl-tetradecanoyl, iso-C15)  (cytosol)
   Genes: BD89_RS08455

118. isopentadecanoyl-phosphatidylserine decarboxylase, EC 4.1.1.65
   proton + Phosphatidylserine (13-methyl-tetradecanoyl, iso-C15) → Carbon dioxide + Phosphatidylethanolamine (13-methyl-tetradecanoyl, iso-C15)  (cytosol)
   Genes: BD89_RS00615

119. isohexadecanoyl-glycerol-3-phosphate O-acyltransferase, EC 2.3.1.15
   Glycerol 3-phosphate + proton + fa6coa,Iso-C16:0 CoA Isohexadecanoyl-CoA → 1-isohexadecanoyl-sn-glycerol 3-phosphate (14-methyl-pentadecanoyl, iso-C16) + Coenzyme A  (cytosol)
   Genes: (BD89_RS01215 or WP_001272796.1) or (BD89_RS17000 and BD89_RS06230)

120. isohexadecanoyl-1-acylglycerol-3-phosphate O-acyltransferase, EC 2.3.1.51
   1-isohexadecanoyl-sn-glycerol 3-phosphate (14-methyl-pentadecanoyl, iso-C16) + fa6coa,Iso-C16:0 CoA Isohexadecanoyl-CoA → Coenzyme A + proton + 1,2-diisohexadecanoyl-sn-glycerol 3-phosphate (14-methyl-pentadecanoyl, iso-C16)  (cytosol)
   Genes: BD89_RS06425 or WP_001412666.1 or WP_000965712.1

121. isohexadecanoyl-phosphatidate cytidylyltransferase, EC 2.7.7.41
   CTP + proton + 1,2-diisohexadecanoyl-sn-glycerol 3-phosphate (14-methyl-pentadecanoyl, iso-C16) → CDP-1,2-diisohexadecanoylglycerol (14-methyl-pentadecanoyl, iso-C16) + Diphosphate  (cytosol)
   Genes: WP_000890958.1 or WP_000922446.1 or BD89_RS14825 or BD89_RS22470

122. isohexadecanoyl-CDPdiacylglycerolsn-glycerol-3-phosphate 3-phosphatidyltransferase, EC 2.7.8.5
   CDP-1,2-diisohexadecanoylglycerol (14-methyl-pentadecanoyl, iso-C16) + Glycerol 3-phosphate → CMP + proton + Phosphatidylglycerophosphate (14-methylpentadecanoyl, iso-C16)  (cytosol)
   Genes: WP_001160187.1 or BD89_RS14830 or BD89_RS12195

123. isohexadecanoyl-Phosphatidylglycerophosphate phosphohydrolase, EC 3.1.3.27
   Water + Phosphatidylglycerophosphate (14-methylpentadecanoyl, iso-C16) → Phosphatidylglycerol (14-methylpentadecanoyl, iso-C16) + hydrogenphosphate  (cytosol)
   Genes: (WP_000154043.1 or BD89_RS21275) or (WP_001256538.1 or BD89_RS15365)

124. isohexadecanoyl-CDPdiacylglycerol-serine O-phosphatidyltransferase, EC 2.7.8.8
   CDP-1,2-diisohexadecanoylglycerol (14-methyl-pentadecanoyl, iso-C16) + L-serine → CMP + proton + Phosphatidylserine (14-methyl-pentadecanoyl, iso-C16)  (cytosol)
   Genes: BD89_RS08455

125. isohexadecanoyl-phosphatidylserine decarboxylase, EC 4.1.1.65
   proton + Phosphatidylserine (14-methyl-pentadecanoyl, iso-C16) → Carbon dioxide + Phosphatidylethanolamine (14-methyl-pentadecanoyl, iso-C16)  (cytosol)
   Genes: BD89_RS00615

126. isoheptadecanoyl-glycerol-3-phosphate O-acyltransferase, EC 2.3.1.15
   Glycerol 3-phosphate + fa11coa, Iso-C17:0 CoA Isoheptadecanoyl-CoA → 1-isoheptadecanoyl-sn-glycerol 3-phosphate (15-methyl-hexadecanoyl, iso-C17) + Coenzyme A  (cytosol)
   Genes: (BD89_RS01215 or WP_001272796.1) or (BD89_RS17000 and BD89_RS06230)

127. isoheptadecanoyl-1-acylglycerol-3-phosphate O-acyltransferase, EC 2.3.1.51
   1-isoheptadecanoyl-sn-glycerol 3-phosphate (15-methyl-hexadecanoyl, iso-C17) + fa11coa, Iso-C17:0 CoA Isoheptadecanoyl-CoA → Coenzyme A + 1,2-diisoheptadecanoyl-sn-glycerol 3-phosphate (15-methyl-hexadecanoyl, iso-C17)  (cytosol)
   Genes: BD89_RS06425 or WP_000965712.1 or WP_001412666.1

128. isoheptadecanoyl-phosphatidate cytidylyltransferase, EC 2.7.7.41
   CTP + proton + 1,2-diisoheptadecanoyl-sn-glycerol 3-phosphate (15-methyl-hexadecanoyl, iso-C17) → CDP-1,2-diisoheptadecanoylglycerol (15-methyl-hexadecanoyl, iso-C17) + Diphosphate  (cytosol)
   Genes: BD89_RS14825 or BD89_RS22470 or WP_000890958.1 or WP_000922446.1

129. isoheptadecanoyl-CDPdiacylglycerolsn-glycerol-3-phosphate 3-phosphatidyltransferase, EC 2.7.8.5
   CDP-1,2-diisoheptadecanoylglycerol (15-methyl-hexadecanoyl, iso-C17) + Glycerol 3-phosphate → CMP + proton + Phosphatidylglycerophosphate (15-methyl-hexadecanoyl, iso-C17)  (cytosol)
   Genes: BD89_RS12195 or WP_001160187.1 or BD89_RS14830

130. isoheptadecanoyl-Phosphatidylglycerophosphate phosphohydrolase, EC 3.1.3.27
   Water + Phosphatidylglycerophosphate (15-methyl-hexadecanoyl, iso-C17) → Phosphatidylglycerol (15-methyl-hexadecanoyl, iso-C17) + hydrogenphosphate  (cytosol)
   Genes: (BD89_RS21275 or WP_000154043.1) or (BD89_RS15365 or WP_001256538.1)

131. isoheptadecanoyl-CDPdiacylglycerol-serine O-phosphatidyltransferase, EC 2.7.8.8
   CDP-1,2-diisoheptadecanoylglycerol (15-methyl-hexadecanoyl, iso-C17) + L-serine → CMP + proton + Phosphatidylserine (15-methyl-hexadecanoyl, iso-C17)  (cytosol)
   Genes: BD89_RS08455

132. isoheptadecanoyl-phosphatidylserine decarboxylase, EC 4.1.1.65
   proton + Phosphatidylserine (15-methyl-hexadecanoyl, iso-C17) → Carbon dioxide + Phosphatidylethanolamine (15-methyl-hexadecanoyl, iso-C17)  (cytosol)
   Genes: BD89_RS00615

133. Glycerol-3-Phosphate Dehydrogenase (NAD), EC 1.1.1.94
   Glycerol 3-phosphate + Nicotinamide adenine dinucleotide ⇌ Dihydroxyacetone phosphate + proton + Nicotinamide adenine dinucleotide - reduced  (cytosol)
   Genes: BD89_RS03510 or BD89_RS03510

134. Alkaline Phosphatase, EC 3.1.3.1
   Dihydroxyacetone phosphate + Water → glycerone + hydrogenphosphate  (cytosol)
   Genes: (WP_001301493.1 or BD89_RS21455) or (WP_000114286.1 or WP_000985542.1)

135. Acyl-CoA:glycerone-phosphate O-acyltransferase
   Acyl coenzyme A + Dihydroxyacetone phosphate ⇌ 1-acylglycerone 3-phosphate(2-) + Coenzyme A + proton  (cytosol)
   Genes: WP_001122786.1 or BD89_RS01395

136. glycerol-3-phosphate dehydrogenase (NADP), EC 1.1.1.94
   Glycerol 3-phosphate + Nicotinamide adenine dinucleotide phosphate → Dihydroxyacetone phosphate + proton + Nicotinamide adenine dinucleotide phosphate - reduced  (cytosol)
   Genes: BD89_RS03510 or BD89_RS03510

137. glycerol-3-phosphate dehydrogenase (ubiquinone-8), EC 1.1.99.5
   Glycerol 3-phosphate + Ubiquinone-8 → Dihydroxyacetone phosphate + Ubiquinol-8  (cytosol)
   Genes: WP_000448121.1

138. glycerol-3-phosphate dehydrogenase (menaquinone-8), EC 1.1.99.5
   Glycerol 3-phosphate + Menaquinone 8 → Dihydroxyacetone phosphate + Menaquinol 8  (cytosol)
   Genes: BD89_RS04600 or ((BD89_RS10085 or WP_001209872.1) and (WP_000857257.1 or BD89_RS10090))

139. glycerol-3-phosphate dehydrogenase (demethylmenaquinone-8), EC 1.1.99.5
   2-Demethylmenaquinone 8 + Glycerol 3-phosphate → 2-Demethylmenaquinol 8 + Dihydroxyacetone phosphate  (cytosol)
   Genes: BD89_RS04600 or ((WP_000857257.1 or BD89_RS10090) and (WP_001209872.1 or BD89_RS10085))

140. glycerol 3 phosphate dehydrogenase FAD irreversible
   Flavin adenine dinucleotide oxidized + Glycerol 3-phosphate → Dihydroxyacetone phosphate + Flavin adenine dinucleotide reduced  (cytosol)
   Genes: (BD89_RS10085 or WP_001209872.1) or BD89_RS04600 or (BD89_RS10090 or WP_000857257.1) or WP_000448121.1

141. Glycerol:NADP+ Oxidoreductase, EC 1.1.1.72
   Glycerol + Nicotinamide adenine dinucleotide phosphate ⇌ D-Glyceraldehyde + proton + Nicotinamide adenine dinucleotide phosphate - reduced  (cytosol)
   Genes: WP_001186359.1

142. Phosphatidylserine syntase (n-C14:0), EC 2.7.8.8
   CDP-1,2-ditetradecanoylglycerol + L-serine → CMP + proton + phosphatidylserine (ditetradecanoyl, n-C14:0)  (cytosol)
   Genes: BD89_RS08455

143. Phosphatidylserine decarboxylase (n-C14:0), EC 4.1.1.65
   proton + phosphatidylserine (ditetradecanoyl, n-C14:0) → Carbon dioxide + phosphatidylethanolamine (ditetradecanoyl, n-C14:0)  (cytosol)
   Genes: BD89_RS00615

144. N-Acyl-L-amino-acid amidohydrolase
   N-Acyl-L-amino acid + Water ⇌ R total + proton + L-2-Amino acid  (cytosol)
   Genes: WP_001277793.1

145. 6-carboxyhexanoate-CoA ligase, EC 6.2.1.14
   ATP + Coenzyme A + Pimelate → AMP + Pimeloyl-CoA + Diphosphate  (cytosol)

146. diacylglycerol kinase (n-C12:0), EC 2.7.1.107
   1,2-Diacyl-sn-glycerol (didodecanoyl, n-C12:0) + ATP → ADP + proton + 1,2-didodecanoyl-sn-glycerol 3-phosphate  (cytosol)
   Genes: BD89_RS17635 or WP_000002907.1 or BD89_RS01210 or WP_000024297.1

147. diacylglycerol kinase (n-C14:0), EC 2.7.1.107
   1,2-Diacyl-sn-glycerol (ditetradecanoyl, n-C14:0) + ATP → ADP + proton + 1,2-ditetradecanoyl-sn-glycerol 3-phosphate  (cytosol)
   Genes: BD89_RS01210 or WP_000024297.1 or BD89_RS17635 or WP_000002907.1

148. diacylglycerol kinase (n-C14:1), EC 2.7.1.107
   1,2-Diacyl-sn-glycerol (ditetradec-7-enoyl, n-C14:1) + ATP → ADP + proton + 1,2-ditetradec-7-enoyl-sn-glycerol 3-phosphate  (cytosol)
   Genes: WP_000002907.1 or BD89_RS17635 or WP_000024297.1 or BD89_RS01210

149. diacylglycerol kinase (n-C16:0), EC 2.7.1.107
   1,2-Diacyl-sn-glycerol (dihexadecanoyl, n-C16:0) + ATP → ADP + proton + 1,2-dihexadecanoyl-sn-glycerol 3-phosphate  (cytosol)
   Genes: BD89_RS17635 or WP_000002907.1 or WP_000024297.1 or BD89_RS01210

150. diacylglycerol kinase (n-C16:1), EC 2.7.1.107
   1,2-Diacyl-sn-glycerol (dihexadec-9-enoyl, n-C16:1) + ATP → ADP + proton + 1,2-dihexadec-9-enoyl-sn-glycerol 3-phosphate  (cytosol)
   Genes: WP_000024297.1 or BD89_RS01210 or BD89_RS17635 or WP_000002907.1

151. diacylglycerol kinase (n-C18:0), EC 2.7.1.107
   1,2-Diacyl-sn-glycerol (dioctadecanoyl, n-C18:0) + ATP → ADP + proton + 1,2-dioctadecanoyl-sn-glycerol 3-phosphate  (cytosol)
   Genes: BD89_RS17635 or WP_000002907.1 or BD89_RS01210 or WP_000024297.1

152. diacylglycerol kinase (n-C18:1), EC 2.7.1.107
   1,2-Diacyl-sn-glycerol (dioctadec-11-enoyl, n-C18:1) + ATP → ADP + proton + 1,2-dioctadec-11-enoyl-sn-glycerol 3-phosphate  (cytosol)
   Genes: WP_000002907.1 or BD89_RS17635 or WP_000024297.1 or BD89_RS01210

153. Ethanolamine-Phosphate Cytidylyltransferase, EC 2.7.7.14
   (2-Aminoethyl)phosphonate + CTP + proton → CMP-2-aminoethylphosphonate + Diphosphate  (cytosol)
   Genes: BD89_RS20240

154. Glycerophosphodiester Phosphodiesterase (Glycerophosphocholine), EC 3.1.4.2, 3.1.4.46
   sn-Glycero-3-phosphocholine + Water → Choline + Glycerol 3-phosphate + proton  (cytosol)
   Genes: (BD89_RS04475 or WP_000779084.1 or WP_000073575.1) or BD89_RS10100

155. Choline dehydrogenase (NADP)
   Choline + Nicotinamide adenine dinucleotide phosphate ⇌ betaine aldehyde + proton + Nicotinamide adenine dinucleotide phosphate - reduced  (cytosol)
   Genes: BD89_RS00105 or BD89_RS15900 or BD89_RS14495 or BD89_RS21725 or BD89_RS03595

156. Phosphatidylcholine:Sterol O-Acyltransferase, EC 2.3.1.43
   cholesterol + Phosphatidylcholine → lysophosphatidylcholine + cholesterol ester  (cytosol)
   Genes: WP_000118816.1 or BD89_RS19355

157. Lysolecithin 2,3-acylmutase
   2-Acyl-Sn-Glycero-3-Phosphocholine ⇌ lysophosphatidylcholine  (cytosol)
   Genes: WP_000071140.1 or BD89_RS05660

158. anteisoheptadecanoyl-Diacylglycerol kinase, EC 2.7.1.107
   1,2-Dianteisoheptadecanoyl-sn-glycerol + ATP → ADP + proton + 1,2-dianteisoheptadecanoyl-sn-glycerol 3-phosphate (14-methyl-hexadecanoyl, anteiso-C17)  (cytosol)
   Genes: BD89_RS17635 or WP_000002907.1 or BD89_RS01210 or WP_000024297.1

159. anteisopentadecanoyl-Diacylglycerol kinase, EC 2.7.1.107
   1,2-Dianteisopentadecanoyl-sn-glycerol + ATP → ADP + proton + 1,2-dianteisopentadecanoyl-sn-glycerol 3-phosphate (12-methyl-tetradecanoyl, anteiso-C15)  (cytosol)
   Genes: BD89_RS01210 or WP_000024297.1 or BD89_RS17635 or WP_000002907.1

160. isoheptadecanoyl-Diacylglycerol kinase, EC 2.7.1.107
   1,2-Diisoheptadecanoyl-sn-glycerol + ATP → ADP + proton + 1,2-diisoheptadecanoyl-sn-glycerol 3-phosphate (15-methyl-hexadecanoyl, iso-C17)  (cytosol)
   Genes: WP_000002907.1 or BD89_RS17635 or WP_000024297.1 or BD89_RS01210

161. isohexadecanoyl-Diacylglycerol kinase, EC 2.7.1.107
   1,2-Diisohexadecanoyl-sn-glycerol + ATP → ADP + proton + 1,2-diisohexadecanoyl-sn-glycerol 3-phosphate (14-methyl-pentadecanoyl, iso-C16)  (cytosol)
   Genes: BD89_RS01210 or WP_000024297.1 or WP_000002907.1 or BD89_RS17635

162. isopentadecanoyl-Diacylglycerol kinase, EC 2.7.1.107
   1,2-Diisopentadecanoyl-sn-glycerol + ATP → ADP + proton + 1,2-diisopentadecanoyl-sn-glycerol 3-phosphate (13-methyl-tetradecanoyl, iso-C15)  (cytosol)
   Genes: WP_000002907.1 or BD89_RS17635 or WP_000024297.1 or BD89_RS01210

163. isotetradecanoyl-Diacylglycerol kinase, EC 2.7.1.107
   1,2-Diisotetradecanoyl-sn-glycerol + ATP → ADP + proton + 1,2-diisotetradecanoyl-sn-glycerol 3-phosphate (12-methyl-tridecanoyl, iso-C14)  (cytosol)
   Genes: BD89_RS01210 or WP_000024297.1 or BD89_RS17635 or WP_000002907.1

164. Lysophospholipase L1 (2-acylglycerophosphoethanolamine, n-C12:0), EC 3.1.1.5
   1-Acyl-sn-glycero-3-phosphoethanolamine (n-C12:0) + Water → laurate + sn-Glycero-3-phosphoethanolamine + proton  (cytosol)
   Genes: BD89_RS02290 or WP_000487652.1

165. Glycerophosphodiester phosphodiesterase (Glycerophosphoethanolamine), EC 3.1.4.46
   sn-Glycero-3-phosphoethanolamine + Water → Ethanolamine + Glycerol 3-phosphate + proton  (cytosol)
   Genes: (WP_000073575.1 or WP_000779084.1 or BD89_RS04475) or BD89_RS10100

166. Lysophospholipase L1 (2-acylglycerophosphoethanolamine, n-C14:0), EC 3.1.1.5
   1-Acyl-sn-glycero-3-phosphoethanolamine (n-C14:0) + Water → sn-Glycero-3-phosphoethanolamine + proton + tetradecanoate (n-C14:0)  (cytosol)
   Genes: BD89_RS02290 or WP_000487652.1

167. Lysophospholipase L1 (2-acylglycerophosphoethanolamine, n-C14:1), EC 3.1.1.5
   1-Acyl-sn-glycero-3-phosphoethanolamine (n-C14:1) + Water → sn-Glycero-3-phosphoethanolamine + proton + tetradecenoate (n-C14:1)  (cytosol)
   Genes: WP_000487652.1 or BD89_RS02290

168. Lysophospholipase L1 (2-acylglycerophosphoethanolamine, n-C16:0), EC 3.1.1.5
   1-Acyl-sn-glycero-3-phosphoethanolamine (n-C16:0) + Water → sn-Glycero-3-phosphoethanolamine + proton + Hexadecanoate (n-C16:0)  (cytosol)
   Genes: WP_000487652.1 or BD89_RS02290

169. Lysophospholipase L1 (2-acylglycerophosphoethanolamine, n-C16:1), EC 3.1.1.5
   1-Acyl-sn-glycero-3-phosphoethanolamine (n-C16:1) + Water → sn-Glycero-3-phosphoethanolamine + proton + Hexadecenoate (n-C16:1)  (cytosol)
   Genes: WP_000487652.1 or BD89_RS02290

170. Lysophospholipase L1 (2-acylglycerophosphoethanolamine, n-C18:0), EC 3.1.1.5
   1-Acyl-sn-glycero-3-phosphoethanolamine (n-C18:0) + Water → sn-Glycero-3-phosphoethanolamine + proton + octadecanoate (n-C18:0)  (cytosol)
   Genes: BD89_RS02290 or WP_000487652.1

171. Lysophospholipase L1 (2-acylglycerophosphoethanolamine, n-C18:1), EC 3.1.1.5
   1-Acyl-sn-glycero-3-phosphoethanolamine (n-C18:1) + Water → sn-Glycero-3-phosphoethanolamine + proton + octadecenoate (n-C18:1)  (cytosol)
   Genes: WP_000487652.1 or BD89_RS02290

172. Lysophospholipase L1 (2-acylglycerophosphoglycerol, n-C12:0), EC 3.1.1.5
   1-Acyl-sn-glycero-3-phosphoglycerol (n-C12:0) + Water → laurate + Glycerophosphoglycerol + proton  (cytosol)
   Genes: WP_000487652.1 or BD89_RS02290

173. Glycerophosphodiester phosphodiesterase (Glycerophosphoglycerol), EC 3.1.4.46
   Glycerophosphoglycerol + Water → Glycerol 3-phosphate + Glycerol + proton  (cytosol)
   Genes: (WP_000073575.1 or WP_000779084.1 or BD89_RS04475) or BD89_RS10100

174. Lysophospholipase L1 (2-acylglycerophosphoglycerol, n-C14:0), EC 3.1.1.5
   1-Acyl-sn-glycero-3-phosphoglycerol (n-C14:0) + Water → Glycerophosphoglycerol + proton + tetradecanoate (n-C14:0)  (cytosol)
   Genes: BD89_RS02290 or WP_000487652.1

175. Lysophospholipase L1 (2-acylglycerophosphoglycerol, n-C14:1), EC 3.1.1.5
   1-Acyl-sn-glycero-3-phosphoglycerol (n-C14:1) + Water → Glycerophosphoglycerol + proton + tetradecenoate (n-C14:1)  (cytosol)
   Genes: BD89_RS02290 or WP_000487652.1

176. Lysophospholipase L1 (2-acylglycerophosphoglycerol, n-C16:0), EC 3.1.1.5
   1-Acyl-sn-glycero-3-phosphoglycerol (n-C16:0) + Water → Glycerophosphoglycerol + proton + Hexadecanoate (n-C16:0)  (cytosol)
   Genes: WP_000487652.1 or BD89_RS02290

177. Lysophospholipase L1 (2-acylglycerophosphoglycerol, n-C16:1), EC 3.1.1.5
   1-Acyl-sn-glycero-3-phosphoglycerol (n-C16:1) + Water → Glycerophosphoglycerol + proton + Hexadecenoate (n-C16:1)  (cytosol)
   Genes: BD89_RS02290 or WP_000487652.1

178. Lysophospholipase L1 (2-acylglycerophosphoglycerol, n-C18:0), EC 3.1.1.5
   1-Acyl-sn-glycero-3-phosphoglycerol (n-C18:0) + Water → Glycerophosphoglycerol + proton + octadecanoate (n-C18:0)  (cytosol)
   Genes: BD89_RS02290 or WP_000487652.1

179. Lysophospholipase L1 (2-acylglycerophosphoglycerol, n-C18:1), EC 3.1.1.5
   1-Acyl-sn-glycero-3-phosphoglycerol (n-C18:1) + Water → Glycerophosphoglycerol + proton + octadecenoate (n-C18:1)  (cytosol)
   Genes: WP_000487652.1 or BD89_RS02290

180. Lysophospholipase L2 (2-acylglycerophosphotidate, n-C12:0), EC 3.1.1.5
   2-dodecanoyl-sn-glycerol 3-phosphate + Water → laurate + Glycerol 3-phosphate + 2 proton  (cytosol)
   Genes: BD89_RS02290 or WP_000487652.1

181. Lysophospholipase L2 (2-acylglycerophosphotidate, n-C14:0), EC 3.1.1.5
   2-tetradecanoyl-sn-glycerol 3-phosphate + Water → Glycerol 3-phosphate + 2 proton + tetradecanoate (n-C14:0)  (cytosol)
   Genes: BD89_RS02290 or WP_000487652.1

182. Lysophospholipase L2 (2-acylglycerophosphotidate, n-C14:1), EC 3.1.1.5
   2-tetradec-7-enoyl-sn-glycerol 3-phosphate + Water → Glycerol 3-phosphate + 2 proton + tetradecenoate (n-C14:1)  (cytosol)
   Genes: WP_000487652.1 or BD89_RS02290

183. Lysophospholipase L2 (2-acylglycerophosphotidate, n-C16:0), EC 3.1.1.5
   2-hexadecanoyl-sn-glycerol 3-phosphate + Water → Glycerol 3-phosphate + 2 proton + Hexadecanoate (n-C16:0)  (cytosol)
   Genes: BD89_RS02290 or WP_000487652.1

184. Lysophospholipase L2 (2-acylglycerophosphotidate, n-C16:1), EC 3.1.1.5
   2-hexadec-9-enoyl-sn-glycerol 3-phosphate + Water → Glycerol 3-phosphate + 2 proton + Hexadecenoate (n-C16:1)  (cytosol)
   Genes: WP_000487652.1 or BD89_RS02290

185. Lysophospholipase L2 (2-acylglycerophosphotidate, n-C18:0), EC 3.1.1.5
   2-octadecanoyl-sn-glycerol 3-phosphate + Water → Glycerol 3-phosphate + 2 proton + octadecanoate (n-C18:0)  (cytosol)
   Genes: BD89_RS02290 or WP_000487652.1

186. Lysophospholipase L2 (2-acylglycerophosphotidate, n-C18:1), EC 3.1.1.5
   2-octadec-11-enoyl-sn-glycerol 3-phosphate + Water → Glycerol 3-phosphate + 2 proton + octadecenoate (n-C18:1)  (cytosol)
   Genes: WP_000487652.1 or BD89_RS02290

187. Lysophospholipase L2 (2-acylglycerophosphoethanolamine, n-C12:0), EC 3.1.1.5
   2-Acyl-sn-glycero-3-phosphoethanolamine (n-C12:0) + Water → laurate + sn-Glycero-3-phosphoethanolamine + proton  (cytosol)
   Genes: BD89_RS02290 or WP_000487652.1

188. Lysophospholipase L2 (2-acylglycerophosphoethanolamine, n-C14:0), EC 3.1.1.5
   2-Acyl-sn-glycero-3-phosphoethanolamine (n-C14:0) + Water → sn-Glycero-3-phosphoethanolamine + proton + tetradecanoate (n-C14:0)  (cytosol)
   Genes: WP_000487652.1 or BD89_RS02290

189. Lysophospholipase L2 (2-acylglycerophosphoethanolamine, n-C14:1), EC 3.1.1.5
   2-Acyl-sn-glycero-3-phosphoethanolamine (n-C14:1) + Water → sn-Glycero-3-phosphoethanolamine + proton + tetradecenoate (n-C14:1)  (cytosol)
   Genes: BD89_RS02290 or WP_000487652.1

190. Lysophospholipase L2 (2-acylglycerophosphoethanolamine, n-C16:0), EC 3.1.1.5
   2-Acyl-sn-glycero-3-phosphoethanolamine (n-C16:0) + Water → sn-Glycero-3-phosphoethanolamine + proton + Hexadecanoate (n-C16:0)  (cytosol)
   Genes: BD89_RS02290 or WP_000487652.1

191. Lysophospholipase L2 (2-acylglycerophosphoethanolamine, n-C16:1), EC 3.1.1.5
   2-Acyl-sn-glycero-3-phosphoethanolamine (n-C16:1) + Water → sn-Glycero-3-phosphoethanolamine + proton + Hexadecenoate (n-C16:1)  (cytosol)
   Genes: BD89_RS02290 or WP_000487652.1

192. Lysophospholipase L2 (2-acylglycerophosphoethanolamine, n-C18:0), EC 3.1.1.5
   2-Acyl-sn-glycero-3-phosphoethanolamine (n-C18:0) + Water → sn-Glycero-3-phosphoethanolamine + proton + octadecanoate (n-C18:0)  (cytosol)
   Genes: BD89_RS02290 or WP_000487652.1

193. Lysophospholipase L2 (2-acylglycerophosphoethanolamine, n-C18:1), EC 3.1.1.5
   2-Acyl-sn-glycero-3-phosphoethanolamine (n-C18:1) + Water → sn-Glycero-3-phosphoethanolamine + proton + octadecenoate (n-C18:1)  (cytosol)
   Genes: WP_000487652.1 or BD89_RS02290

194. Lysophospholipase L2 (2-acylglycerophosphoglycerol, n-C12:0), EC 3.1.1.5
   2-Acyl-sn-glycero-3-phosphoglycerol (n-C12:0) + Water → laurate + Glycerophosphoglycerol + proton  (cytosol)
   Genes: BD89_RS02290 or WP_000487652.1

195. Lysophospholipase L2 (2-acylglycerophosphoglycerol, n-C14:0), EC 3.1.1.5
   2-Acyl-sn-glycero-3-phosphoglycerol (n-C14:0) + Water → Glycerophosphoglycerol + proton + tetradecanoate (n-C14:0)  (cytosol)
   Genes: WP_000487652.1 or BD89_RS02290

196. Lysophospholipase L2 (2-acylglycerophosphoglycerol, n-C14:1), EC 3.1.1.5
   2-Acyl-sn-glycero-3-phosphoglycerol (n-C14:1) + Water → Glycerophosphoglycerol + proton + tetradecenoate (n-C14:1)  (cytosol)
   Genes: BD89_RS02290 or WP_000487652.1

197. Lysophospholipase L2 (2-acylglycerophosphoglycerol, n-C16:0), EC 3.1.1.5
   2-Acyl-sn-glycero-3-phosphoglycerol (n-C16:0) + Water → Glycerophosphoglycerol + proton + Hexadecanoate (n-C16:0)  (cytosol)
   Genes: WP_000487652.1 or BD89_RS02290

198. Lysophospholipase L2 (2-acylglycerophosphoglycerol, n-C16:1), EC 3.1.1.5
   2-Acyl-sn-glycero-3-phosphoglycerol (n-C16:1) + Water → Glycerophosphoglycerol + proton + Hexadecenoate (n-C16:1)  (cytosol)
   Genes: WP_000487652.1 or BD89_RS02290

199. Lysophospholipase L2 (2-acylglycerophosphoglycerol, n-C18:0), EC 3.1.1.5
   2-Acyl-sn-glycero-3-phosphoglycerol (n-C18:0) + Water → Glycerophosphoglycerol + proton + octadecanoate (n-C18:0)  (cytosol)
   Genes: BD89_RS02290 or WP_000487652.1

200. Lysophospholipase L2 (2-acylglycerophosphoglycerol, n-C18:1), EC 3.1.1.5
   2-Acyl-sn-glycero-3-phosphoglycerol (n-C18:1) + Water → Glycerophosphoglycerol + proton + octadecenoate (n-C18:1)  (cytosol)
   Genes: BD89_RS02290 or WP_000487652.1

201. Serine-phosphoethanolamine ethanolaminephosphohydrolase
   Water + Serine phosphoethanolamine ⇌ O-phosphonatoethanaminium(1-) + proton + L-serine  (cytosol)
   Genes: BD89_RS06340

202. Phosphoethanolamine Cytidyltransferase, EC 2.7.7.14
   CTP + O-phosphonatoethanaminium(1-) + proton → CDP-ethanolamine(1-) + Diphosphate  (cytosol)
   Genes: BD89_RS20240

203. Alkyl Acylglycerol Phosphoethanolamine Transferase
   1-alkyl 2-acylglycerol + CDP-ethanolamine(1-) + proton → 1-alkyl 2-acylglycerol 3-phosphoethanolamine + CMP + Water  (cytosol)
   Genes: WP_000964134.1 or BD89_RS22880

204. S-Adenosyl-L-Methionine:Ethanolamine-Phosphate N-Methyltransferase, EC 2.1.1.103
   S-Adenosyl-L-methionine + O-phosphonatoethanaminium(1-) ⇌ N-methylethanolaminium phosphate(1-) + S-Adenosyl-L-homocysteine + proton  (cytosol)
   Genes: WP_000139120.1

205. CTP:N-methylethanolamine-phosphate cytidylyltransferase
   N-methylethanolaminium phosphate(1-) + CTP + proton ⇌ CDP-N-methylethanolamine + Diphosphate  (cytosol)
   Genes: BD89_RS07830 or WP_000246158.1